One subsystem of Shewanella_baltica_S5_bc05_testmultiplegenomes (TheMEMOLab/SalmonMicrobialGenomeAtlas_SMGA), a genome-scale metabolic model of Shewanella baltica: 5 reactions and 4 genes.
The model file names no subsystems; reactions are grouped by the subsystem or pathway that their identifiers have in BiGG, VMH, KEGG or MetaCyc, so a group may be only a fragment of its pathway.

1. D Fructose 1 6 bisphosphate 1 phosphohydrolase, EC 3.1.3.11
   H2O + D-Fructose 1,6-bisphosphate => Phosphate + D-Fructose 6-phosphate  (cytosol)
   Genes: Shewanella_baltica_S5_bc05__testmultiplegenomes.RAST.CDS.642

2. D fructose 1 6 bisphosphate D glyceraldehyde 3 phosphate lyase glycerone phosphate forming, EC 4.1.2.13
   D-Fructose 1,6-bisphosphate <=> Dihydroxyacetone phosphate + Glyceraldehyde 3-phosphate  (cytosol)
   Genes: Shewanella_baltica_S5_bc05__testmultiplegenomes.RAST.CDS.849

3. S Formylglutathione hydrolase, EC 3.1.2.12
   H2O + S-Formylglutathione <=> H+ + Reduced glutathione + Formate  (cytosol)
   Genes: Shewanella_baltica_S5_bc05__testmultiplegenomes.RAST.CDS.2495

4. S hydroxymethylglutathione synthase, EC 4.4.1.22
   Reduced glutathione + Formaldehyde <=> Hydroxymethylglutathione  (cytosol)
   Genes: unknown gene

5. S hydroxymethylglutathione dehydrogenase, EC 1.-.-.-, 1.1.1.284
   NAD+ + Hydroxymethylglutathione <=> H+ + NADH + S-Formylglutathione  (cytosol)
   Genes: Shewanella_baltica_S5_bc05__testmultiplegenomes.RAST.CDS.2496

Subsystem: Methane metabolism